One subsystem of 2702.179 (emmamglass/Gardnerella_Pangenome), a genome-scale metabolic model of Gardnerella vaginalis: 8 reactions and 7 genes.
The model file names no subsystems; reactions are grouped by the subsystem or pathway that their identifiers have in BiGG, VMH, KEGG or MetaCyc, so a group may be only a fragment of its pathway.
Gene identifiers with a prefix, such as xph:XppCFBP6546_13635, appear to be sequence matches in KEGG and can belong to other species.

1. cardiolipin synthase, EC 2.7.8.-
   2 Phosphatidylglycerol ⇌ Cardiolipin + Glycerol  (cytosol)
   Genes: xph:XppCFBP6546_13635

2. Cdp-Diacylglycerol:Phosphatidylglycerol 3-Phosphatidyltransferase, EC 2.7.8.-
   CDP-diacylglycerol + Phosphatidylglycerol ⇌ Cardiolipin + CMP + H+  (cytosol)
   Genes: gva:HMPREF0424_0802

3. Phsophatidyl-L-serine carboxy-lyase, EC 4.1.1.65
   ps_BS + H+ ⇌ Phosphatidylethanolamine + CO2  (cytosol)
   Genes: tts:Ththe16_1193

4. CTP:phosphatidate cytidyltransferase, EC 2.7.7.41
   CTP + 1,2-diacyl-sn-glycerol 3-phosphate ⇌ PPi + CDP-diacylglycerol  (cytosol)
   Genes: gva:HMPREF0424_0805

5. CDPdiacylglycerol:sn-glycerol-3-phosphate 3-phosphatidyltransferase, EC 2.7.8.5
   Glycerol-3-phosphate + CDP-diacylglycerol ⇌ CMP + Phosphatidylglycerophosphate + H+  (cytosol)
   Genes: gva:HMPREF0424_1023 or gva:HMPREF0424_0840

6. 1.1.1.8-RXN, EC 1.1.1.94
   NAD + Glycerol-3-phosphate ⇌ NADH + H+ + Glycerone-phosphate  (cytosol)
   Genes: gva:HMPREF0424_1234

7. Glycerol-3-Phosphate Dehydrogenase (Nad(P)+)-(Nadp), EC 1.1.1.94
   NADP + Glycerol-3-phosphate ⇌ NADPH + H+ + Glycerone-phosphate  (cytosol)
   Genes: gva:HMPREF0424_1234

8. 2,3-bis-(O-phytanyl)-sn-glycerol 1-phosphate:acceptor oxidoreductase, EC 1.3.99.34
   (2S)-2,3-bis{[(3R,7R,11R)-3,7,11,15-tetramethylhexadecyl]oxy}propyl phosphate + A ⇌ 2,3-Bis-O-(geranylgeranyl)glycerol 1-phosphate + AH2  (cytosol)

Subsystem: Glycerophospholipid metabolism